Pathway: Biosynthesis of nucleotide sugars - Sinorhizobium sp. CCBAU 05631
KEGG pathway sino01250
Organism: Sinorhizobium sp. CCBAU 05631 (Prokaryotes > Bacteria > Alphaproteobacteria > Sinorhizobium)
The steps and any description are KEGG's general ones. This genome's genes are matched to them by orthology.
Class: Pathway map

UDP-MurNAc biosynthesis, Fru-6P => UDP-MurNAc (module M00995, complete in this genome):
(1) D-Fructose 6-phosphate => D-Glucosamine 6-phosphate. L-Glutamine + D-Fructose 6-phosphate <=> L-Glutamate + D-Glucosamine 6-phosphate (R00768, EC 2.6.1.16). Catalysed by glutamine---fructose-6-phosphate transaminase (isomerizing): SS05631_c14650, SS05631_c39650.
(2) D-Glucosamine 6-phosphate => alpha-D-Glucosamine 1-phosphate. alpha-D-Glucosamine 1-phosphate <=> D-Glucosamine 6-phosphate (R02060, EC 5.4.2.10). Catalysed by phosphoglucosamine mutase: SS05631_c31780.
(3) alpha-D-Glucosamine 1-phosphate => N-Acetyl-alpha-D-glucosamine 1-phosphate. Acetyl-CoA + alpha-D-Glucosamine 1-phosphate <=> CoA + N-Acetyl-alpha-D-glucosamine 1-phosphate (R05332, EC 2.3.1.157). Catalysed by bifunctional UDP-N-acetylglucosamine pyrophosphorylase / glucosamine-1-phosphate N-acetyltransferase: SS05631_c14630.
(4) N-Acetyl-alpha-D-glucosamine 1-phosphate => UDP-N-acetyl-alpha-D-glucosamine. UTP + N-Acetyl-alpha-D-glucosamine 1-phosphate <=> Diphosphate + UDP-N-acetyl-alpha-D-glucosamine (R00416, EC 2.7.7.23). Catalysed by bifunctional UDP-N-acetylglucosamine pyrophosphorylase / glucosamine-1-phosphate N-acetyltransferase: SS05631_c14630.
(5) UDP-N-acetyl-alpha-D-glucosamine => UDP-N-acetyl-3-(1-carboxyvinyl)-D-glucosamine. Phosphoenolpyruvate + UDP-N-acetyl-alpha-D-glucosamine <=> UDP-N-acetyl-3-(1-carboxyvinyl)-D-glucosamine + Orthophosphate (R00660, EC 2.5.1.7). Catalysed by UDP-N-acetylglucosamine 1-carboxyvinyltransferase: SS05631_c02150.
(6) UDP-N-acetyl-3-(1-carboxyvinyl)-D-glucosamine => UDP-N-acetylmuramate. UDP-N-acetylmuramate + NAD+ <=> UDP-N-acetyl-3-(1-carboxyvinyl)-D-glucosamine + NADH + H+ (R03191, EC 1.3.1.98). Catalysed by UDP-N-acetylmuramate dehydrogenase: SS05631_c22460. Alternatively: UDP-N-acetylmuramate + NADP+ <=> UDP-N-acetyl-3-(1-carboxyvinyl)-D-glucosamine + NADPH + H+ (R03192, EC 1.3.1.98). Catalysed by UDP-N-acetylmuramate dehydrogenase: SS05631_c22460.

UDP-Glc biosynthesis, Glc => UDP-Glc (module M00549, complete in this genome):
(1) alpha-D-Glucose => alpha-D-Glucose 6-phosphate. ATP + alpha-D-Glucose <=> ADP + alpha-D-Glucose 6-phosphate (R01786, EC 2.7.1.2). Catalysed by glucokinase: SS05631_c39160.
(2) alpha-D-Glucose 6-phosphate => D-Glucose 1-phosphate. D-Glucose 1-phosphate <=> alpha-D-Glucose 6-phosphate (R00959, EC 5.4.2.2). Catalysed by phosphoglucomutase: SS05631_c33250; phosphomannomutase / phosphoglucomutase: SS05631_b58000, SS05631_c13920.
(3) D-Glucose 1-phosphate => UDP-glucose. UTP + D-Glucose 1-phosphate <=> Diphosphate + UDP-glucose (R00289, EC 2.7.7.9). Catalysed by UTP--glucose-1-phosphate uridylyltransferase: SS05631_b55420, SS05631_c32730.

UDP-Xyl/L-Ara biosynthesis, UDP-Glc => UDP-Xyl => UDP-L-Ala (module M00997, complete in this genome):
(1) UDP-glucose => UDP-glucuronate. UDP-glucose + H2O + 2 NAD+ <=> UDP-glucuronate + 2 NADH + 2 H+ (R00286, EC 1.1.1.22). Catalysed by UDPglucose 6-dehydrogenase: SS05631_c08160.
(2) UDP-glucuronate => UDP-D-xylose. UDP-glucuronate <=> UDP-D-xylose + CO2 (R01384, EC 4.1.1.35). Catalysed by UDP-glucuronate decarboxylase: SS05631_b55980, SS05631_c31210.
(3) UDP-D-xylose <=> UDP-L-arabinose. UDP-L-arabinose <=> UDP-D-xylose (R01473, EC 5.1.3.5). Catalysed by UDP-arabinose 4-epimerase: SS05631_b55970.

GDP-Man biosynthesis, Fru-6P => GDP-Man (module M01000, complete in this genome):
(1) D-Fructose 6-phosphate <=> D-Mannose 6-phosphate. D-Mannose 6-phosphate <=> D-Fructose 6-phosphate (R00772, EC 5.3.1.8). Catalysed by mannose-6-phosphate isomerase: SS05631_a42900.
(2) D-Mannose 6-phosphate <=> D-Mannose 1-phosphate (R01818, EC 5.4.2.8). Catalysed by phosphomannomutase: SS05631_a45100; phosphomannomutase / phosphoglucomutase: SS05631_b58000, SS05631_c13920.
(3) D-Mannose 1-phosphate => GDP-mannose. GTP + D-Mannose 1-phosphate <=> Diphosphate + GDP-mannose (R00885, EC 2.7.7.13). Catalysed by mannose-1-phosphate guanylyltransferase: SS05631_a45090.

GDP-L-Fuc biosynthesis, GDP-Man => GDP-L-Fuc (module M01016, complete in this genome):
(1) GDP-mannose => GDP-4-dehydro-6-deoxy-D-mannose. GDP-mannose <=> GDP-4-dehydro-6-deoxy-D-mannose + H2O (R00888, EC 4.2.1.47). Catalysed by GDPmannose 4,6-dehydratase: SS05631_a45120.
(2) GDP-4-dehydro-6-deoxy-D-mannose => GDP-L-fucose. GDP-L-fucose + NADP+ <=> GDP-4-dehydro-6-deoxy-D-mannose + NADPH + H+ (R05692, EC 1.1.1.271). Catalysed by GDP-L-fucose synthase: SS05631_a45130, SS05631_b50120.

UDP-Galf biosynthesis, UDP-Glc => UDP-Galf (module M01004, complete in this genome):
(1) UDP-glucose <=> UDP-alpha-D-galactose (R00291, EC 5.1.3.2). Catalysed by UDP-glucose 4-epimerase: SS05631_b55570, SS05631_c01820, SS05631_c13910, SS05631_c41400.
(2) UDP-alpha-D-galactose <=> UDP-alpha-D-galactofuranose (R00505, EC 5.4.99.9). Catalysed by UDP-galactopyranose mutase: SS05631_c02800.

CMP-KDO biosynthesis, ribulose-5P => CMP-KDO (module M00063, partly present):
(1) D-Ribulose 5-phosphate => D-Arabinose 5-phosphate. D-Arabinose 5-phosphate <=> D-Ribulose 5-phosphate (R01530, EC 5.3.1.13). Catalysed by arabinose-5-phosphate isomerase: SS05631_c01980.
(2) D-Arabinose 5-phosphate => 3-Deoxy-D-manno-octulosonate 8-phosphate. 3-Deoxy-D-manno-octulosonate 8-phosphate + Orthophosphate <=> Phosphoenolpyruvate + D-Arabinose 5-phosphate + H2O (R03254, EC 2.5.1.55). Catalysed by 2-dehydro-3-deoxyphosphooctonate aldolase (KDO 8-P synthase): SS05631_c12230.
(3) 3-Deoxy-D-manno-octulosonate 8-phosphate => 3-Deoxy-D-manno-octulosonate. Reaction R03350. No gene is listed for this step.
(4) 3-Deoxy-D-manno-octulosonate => CMP-3-deoxy-D-manno-octulosonate. CTP + 3-Deoxy-D-manno-octulosonate <=> Diphosphate + CMP-3-deoxy-D-manno-octulosonate (R03351, EC 2.7.7.38). Catalysed by 3-deoxy-manno-octulosonate cytidylyltransferase (CMP-KDO synthetase): SS05631_c39860.

CDP-Tyv biosynthesis, Glc-1P => CDP-Par => CDP-Tyv (module M01029, partly present):
(1) D-Glucose 1-phosphate => CDP-glucose. CTP + D-Glucose 1-phosphate <=> Diphosphate + CDP-glucose (R00956, EC 2.7.7.33). Catalysed by glucose-1-phosphate cytidylyltransferase: SS05631_c25390.
(2) CDP-glucose => CDP-4-dehydro-6-deoxy-D-glucose. CDP-glucose <=> CDP-4-dehydro-6-deoxy-D-glucose + H2O (R02426, EC 4.2.1.45). Catalysed by CDP-glucose 4,6-dehydratase: SS05631_c25400.
(3) CDP-4-dehydro-6-deoxy-D-glucose => CDP-4-dehydro-3,6-dideoxy-D-glucose. Reaction R03391 or R03392. No gene is listed for this step.
(4) CDP-4-dehydro-3,6-dideoxy-D-glucose => CDP-3,6-dideoxy-D-glucose. Reaction R04265. No gene is listed for this step.
(5) CDP-3,6-dideoxy-D-glucose <=> CDP-3,6-dideoxy-D-mannose (R04266, EC 5.1.3.10). Catalysed by CDP-paratose 2-epimerase: SS05631_c31260.

CMP-Pse5Ac7Ac biosynthesis, UDP-GlcNAc => CMP-Pse5Ac7Ac (module M01007, partly present):
(1) UDP-N-acetyl-alpha-D-glucosamine => UDP-2-acetamido-2,6-dideoxy-beta-L-arabino-hexos-4-ulose. UDP-N-acetyl-alpha-D-glucosamine <=> UDP-2-acetamido-2,6-dideoxy-beta-L-arabino-hexos-4-ulose + H2O (R09697, EC 4.2.1.115). Catalysed by UDP-N-acetylglucosamine 4,6-dehydratase: SS05631_b61710.
(2) UDP-2-acetamido-2,6-dideoxy-beta-L-arabino-hexos-4-ulose => UDP-4-amino-4,6-dideoxy-N-acetyl-beta-L-altrosamine. Reaction R09825. No gene is listed for this step.
(3) UDP-4-amino-4,6-dideoxy-N-acetyl-beta-L-altrosamine => UDP-2,4-bis(acetamido)-2,4,6-trideoxy-beta-L-altropyranose. Reaction R09842. No gene is listed for this step.
(4) UDP-2,4-bis(acetamido)-2,4,6-trideoxy-beta-L-altropyranose => 2,4-Bis(acetamido)-2,4,6-trideoxy-beta-L-altropyranose. UDP-2,4-bis(acetamido)-2,4,6-trideoxy-beta-L-altropyranose + H2O <=> 2,4-Bis(acetamido)-2,4,6-trideoxy-beta-L-altropyranose + UDP (R09834, EC 3.6.1.57). Catalysed by UDP-2,4-diacetamido-2,4,6-trideoxy-beta-L-altropyranose hydrolase: SS05631_b61680.
(5) 2,4-Bis(acetamido)-2,4,6-trideoxy-beta-L-altropyranose => Pseudaminic acid. Reaction R09841. No gene is listed for this step.
(6) Pseudaminic acid => CMP-pseudaminic acid. Pseudaminic acid + CTP <=> CMP-pseudaminic acid + Diphosphate (R09843, EC 2.7.7.81). Catalysed by pseudaminic acid cytidylyltransferase: SS05631_b61690.

UDP-MurNAc biosynthesis, anhMurNAc => UDP-MurNAc (module M00996, partly present):
(1) 1,6-Anhydro-N-acetyl-beta-muramate => N-Acetylmuramic acid 6-phosphate. ATP + 1,6-Anhydro-N-acetyl-beta-muramate + H2O <=> ADP + N-Acetylmuramic acid 6-phosphate (R12755, EC 2.7.1.170). Catalysed by anhydro-N-acetylmuramic acid kinase: SS05631_c16110.
(2) N-Acetylmuramic acid 6-phosphate => N-Acetylmuramate. Reaction R11785. No gene is listed for this step.
(3) N-Acetylmuramate => N-Acetylmuramic acid alpha-1-phosphate. N-Acetylmuramate + ATP <=> N-Acetylmuramic acid alpha-1-phosphate + ADP (R11024, EC 2.7.1.221). Catalysed by N-acetylmuramate 1-kinase: SS05631_c38080.
(4) N-Acetylmuramic acid alpha-1-phosphate => UDP-N-acetylmuramate. N-Acetylmuramic acid alpha-1-phosphate + UTP <=> UDP-N-acetylmuramate + Diphosphate (R11025, EC 2.7.7.99). Catalysed by N-acetyl-alpha-D-muramate 1-phosphate uridylyltransferase: SS05631_c38070.

Further reactions:
UDP-N-acetyl-alpha-D-glucosamine => UDP-N-acetyl-2-amino-2-deoxy-D-glucuronate. UDP-N-acetyl-alpha-D-glucosamine + 2 NAD+ + H2O <=> UDP-N-acetyl-2-amino-2-deoxy-D-glucuronate + 2 NADH + 2 H+ (R00421, EC 1.1.1.136). Catalysed by UDP-N-acetyl-D-glucosamine dehydrogenase: SS05631_b59630.
UDP-N-acetyl-2-amino-2-deoxy-D-glucuronate => UDP-2-acetamido-2-deoxy-alpha-D-ribo-hex-3-uluronate. UDP-N-acetyl-2-amino-2-deoxy-D-glucuronate + NAD+ <=> UDP-2-acetamido-2-deoxy-alpha-D-ribo-hex-3-uluronate + NADH + H+ (R10140, EC 1.1.1.335). Catalysed by UDP-N-acetyl-2-amino-2-deoxyglucuronate dehydrogenase: SS05631_b57670.
dTDP-4-oxo-6-deoxy-D-glucose <=> dTDP-4-dehydro-beta-L-rhamnose (R06514, EC 5.1.3.13). Catalysed by dTDP-4-dehydrorhamnose 3,5-epimerase: SS05631_c25450.
N-Acetyl-D-glucosamine => N-Acetyl-D-glucosamine 6-phosphate. ATP + N-Acetyl-D-glucosamine <=> ADP + N-Acetyl-D-glucosamine 6-phosphate (R01201, EC 2.7.1.59). Catalysed by N-acetylglucosamine kinase: SS05631_c39690.
UDP-glucuronate <=> UDP-D-galacturonate (R01385, EC 5.1.3.6). Catalysed by UDP-glucuronate 4-epimerase: SS05631_c08170.
D-Glucose 1-phosphate => ADP-glucose. ATP + D-Glucose 1-phosphate <=> Diphosphate + ADP-glucose (R00948, EC 2.7.7.27). Catalysed by glucose-1-phosphate adenylyltransferase: SS05631_c33230.
dTDP-6-deoxy-beta-L-talose <=> dTDP-L-rhamnose (R10279, EC 5.1.3.25). Catalysed by dTDP-L-rhamnose 4-epimerase: SS05631_c31270.
alpha-D-Glucose 6-phosphate <=> D-Fructose 6-phosphate (R13199, EC 5.3.1.9). Catalysed by glucose-6-phosphate isomerase: SS05631_c01190.
UDP-glucose => UDP-6-sulfoquinovose. UDP-glucose + Sulfite <=> UDP-6-sulfoquinovose + H2O (R05775, EC 3.13.1.1). Catalysed by UDP-sulfoquinovose synthase: SS05631_c31900.
UDP-L-arabinose <=> UDP-L-arabinofuranose (R09009, EC 5.4.99.9). Catalysed by UDP-galactopyranose mutase: SS05631_c02800.
N-Acetyl-D-glucosamine => N-Acetyl-alpha-D-glucosamine 1-phosphate. N-Acetyl-D-glucosamine + ATP <=> N-Acetyl-alpha-D-glucosamine 1-phosphate + ADP (R08968, EC 2.7.1.162, 2.7.1.-). Catalysed by N-acetylmuramate 1-kinase: SS05631_c38080.
D-Fructose => D-Fructose 6-phosphate. ATP + D-Fructose <=> ADP + D-Fructose 6-phosphate (R00760, EC 2.7.1.4). Catalysed by fructokinase: SS05631_c01180, SS05631_c33570.

Modules complete in this genome:
UDP-Glc biosynthesis, Glc => UDP-Glc (M00549)
UDP-GlcNAc biosynthesis, prokaryotes, Fru-6P => UDP-GlcNAc (M00909)
UDP-MurNAc biosynthesis, Fru-6P => UDP-MurNAc (M00995)
GDP-L-Fuc biosynthesis, GDP-Man => GDP-L-Fuc (M01016)
UDP-Xyl/L-Ara biosynthesis, UDP-Glc => UDP-Xyl => UDP-L-Ala (M00997)
UDP-GlcA/GalA biosynthesis, UDP-Glc => UDP-GlcA => UDP-GalA (M00999)
UDP-Galf biosynthesis, UDP-Glc => UDP-Galf (M01004)
GDP-Man biosynthesis, Fru-6P => GDP-Man (M01000)
